AGORA 1.03 Lactobacillus amylovorus GRL 1112: Vitamin B12 metabolism
Organism: Lactobacillus amylovorus GRL 1112
7 reactions and 2 genes.

reaction | equation | compartment | EC | gene rule | PMID
CBIAT: Cobinamide adenyltransferase | ATP + Cobinamide + proton <-> Adenosyl cobinamide + triphosphate(5-) | cytosol | 2.5.1.17 | g.3001.peg.1639 | -
ADOCBIK2: Adenosyl cobinamide kinase (GTP) | Adenosyl cobinamide + GTP -> Adenosyl cobinamide phosphate + GDP + proton | cytosol | - | unknown gene | -
ACBIPGT: Adenosyl cobinamide phosphate guanyltransferase | Adenosyl cobinamide phosphate + GTP + proton -> Adenosine-GDP-cobinamide + Diphosphate | cytosol | 2.7.7.62 | unknown gene | -
ADOCBLS: Adenosylcobalamin 5-phosphate synthase | Adenosine-GDP-cobinamide + N1-(alpha-D-ribosyl)-5,6-dimethylbenzimidazole -> Adenosylcobalamin + GMP + proton | cytosol | 2.7.8.26 | unknown gene | -
CYRDAR: cob(II)yrinic acid a,c-diamide reductase | 2 Cob(II)yrinate a,c diamide + Nicotinamide adenine dinucleotide - reduced -> 2 Cob(I)yrinate a,c diamide + proton + Nicotinamide adenine dinucleotide | cytosol | - | 695560.3.peg.41 | -
CYRDAAT: cob(I)yrinic acid a,c-diamide adenosyltransferase | ATP + Cob(I)yrinate a,c diamide + proton -> Adenosyl cobyrinate diamide + triphosphate(5-) | cytosol | 2.5.1.17 | 695560.3.peg.41 | -
RZ5PP: alpha-ribazole 5-phosphate phosphatase | N1-(5-Phospho-alpha-D-ribosyl)-5,6-dimethylbenzimidazole + Water -> hydrogenphosphate + N1-(alpha-D-ribosyl)-5,6-dimethylbenzimidazole | cytosol | 3.1.3.73 | unknown gene | -

Genes: g.3001.peg.1639, 695560.3.peg.41